GCF_964246095.1 (pascalaldo/bigg_models_data): Murein Biosynthesis
Organism: an organism or community that the file does not name
11 reactions and 6 genes.
The model file names no subsystems; reactions are grouped by the subsystem or pathway that their identifiers have in BiGG, VMH, KEGG or MetaCyc, so a group may be only a fragment of its pathway.

1. N-Acetylneuraminate pyruvate-lyase, EC 2.5.1.56
   N-Acetyl-D-mannosamine + H2O + Phosphoenolpyruvate <=> N-Acetylneuraminate + Phosphate  (cytosol)

2. Murein D,D-carboxypeptidase (murein5p3p) (periplasm), EC 3.4.16.4
   H2O + Two linked disacharide pentapeptide and tripeptide murein units (uncrosslinked, middle of chain) => D-Alanine + Two linked disacharide tetrapeptide and tripeptide murein units (uncrosslinked, middle of chain)  (periplasm)
   Genes: CLOINNGCF_964246095_00355

3. Murein polymerizing transglycosylase
   2 Undecaprenyl-diphospho-N-acetylmuramoyl-(N-acetylglucosamine)-L-ala-D-glu-meso-2,6-diaminopimeloyl-D-ala-D-ala [cytosol] => 2 H+ [cytosol] + Two linked disacharide pentapeptide murein units (uncrosslinked, middle of chain) [periplasm] + 2 Undecaprenyl diphosphate [cytosol]
   Genes: CLOINNGCF_964246095_07900 or CLOINNGCF_964246095_12940 or CLOINNGCF_964246095_14860 or CLOINNGCF_964246095_16220 or CLOINNGCF_964246095_18545 or (CLOINNGCF_964246095_07900 and CLOINNGCF_964246095_16220) or (CLOINNGCF_964246095_12940 and CLOINNGCF_964246095_14860) or (CLOINNGCF_964246095_14860 and CLOINNGCF_964246095_16220)

4. Murein crosslinking transpeptidase 1A:(A2pm->D-ala) (periplasm)
   Two linked disacharide pentapeptide murein units (uncrosslinked, middle of chain) => D-Alanine + Two disacharide linked murein units, pentapeptide crosslinked tetrapeptide (A2pm->D-ala) (middle of chain)  (periplasm)
   Genes: CLOINNGCF_964246095_12940 or CLOINNGCF_964246095_16220

5. Murein D,D-carboxypeptidase (murein5px4p) (periplasm), EC 3.4.16.4
   H2O + Two disacharide linked murein units, pentapeptide crosslinked tetrapeptide (A2pm->D-ala) (middle of chain) => D-Alanine + Two disacharide linked murein units, tetrapeptide corsslinked tetrapeptide (A2pm->D-ala) (middle of chain)  (periplasm)
   Genes: CLOINNGCF_964246095_00355

6. Murein crosslinking transpeptidase 1B:(A2pm->A2pm) (periplasm)
   Two linked disacharide pentapeptide murein units (uncrosslinked, middle of chain) => D-Alanyl-D-alanine + Two disacharide linked murein units, pentapeptide corsslinked tripeptide (A2pm->A2pm) (middle of chain)  (periplasm)
   Genes: CLOINNGCF_964246095_12940 or CLOINNGCF_964246095_16220

7. Murein D,D-carboxypeptidase (murein5p5p) (periplasm), EC 3.4.16.4
   H2O + Two linked disacharide pentapeptide murein units (uncrosslinked, middle of chain) => D-Alanine + Two linked disacharide pentapeptide and tetrapeptide murein units (uncrosslinked, middle of chain)  (periplasm)
   Genes: CLOINNGCF_964246095_00355

8. Murein D,D-carboxypeptidase (murein5p4p) (periplasm), EC 3.4.16.4
   H2O + Two linked disacharide pentapeptide and tetrapeptide murein units (uncrosslinked, middle of chain) => D-Alanine + Two linked disacharide tetrapeptide murein units (uncrosslinked, middle of chain)  (periplasm)
   Genes: CLOINNGCF_964246095_00355

9. Murein polymerizing transglycosylase 2 (three linked units)
   Two linked disacharide pentapeptide murein units (uncrosslinked, middle of chain) [periplasm] + Undecaprenyl-diphospho-N-acetylmuramoyl-(N-acetylglucosamine)-L-ala-D-glu-meso-2,6-diaminopimeloyl-D-ala-D-ala [cytosol] => H+ [cytosol] + Three linked disacharide pentapeptide murein units (uncrosslinked, middle of chain) [periplasm] + Undecaprenyl diphosphate [cytosol]
   Genes: CLOINNGCF_964246095_07900 or CLOINNGCF_964246095_14860 or CLOINNGCF_964246095_16220 or (CLOINNGCF_964246095_07900 and CLOINNGCF_964246095_16220) or (CLOINNGCF_964246095_12940 and CLOINNGCF_964246095_14860) or (CLOINNGCF_964246095_14860 and CLOINNGCF_964246095_16220)

10. Murein crosslinking transpeptidase 1A:(A2pm->D-ala) (periplasm)
   Three linked disacharide pentapeptide murein units (uncrosslinked, middle of chain) => 2 D-Alanine + Three disacharide linked murein units (pentapeptide crosslinked tetrapeptide (A2pm->D-ala) tetrapeptide corsslinked tetrapeptide (A2pm->D-ala)) (middle of chain)  (periplasm)
   Genes: CLOINNGCF_964246095_12940 or CLOINNGCF_964246095_16220

11. Murein D,D-carboxypeptidase (murein5px4px4p) (periplasm), EC 3.4.16.4
   H2O + Three disacharide linked murein units (pentapeptide crosslinked tetrapeptide (A2pm->D-ala) tetrapeptide corsslinked tetrapeptide (A2pm->D-ala)) (middle of chain) => D-Alanine + Three disacharide linked murein units (tetrapeptide crosslinked tetrapeptide (A2pm->D-ala) & tetrapeptide corsslinked tetrapeptide (A2pm->D-ala)) (middle of chain)  (periplasm)
   Genes: CLOINNGCF_964246095_00355